Skeletal Muscle ['T3(81416)'] (ACabbia/tissueModels-distance): genome-scale metabolic model of an organism or community that the file does not name
File SKM_AT_04.xml in the GitHub repository ACabbia/tissueModels-distance.

The model has 3333 reactions, 2472 metabolites and 1231 genes. Metabolites by compartment: cytoplasm 708, mitochondrion 582, peroxisome 315, extracellular space 312, endoplasmic reticulum 229, Golgi apparatus 141, lysosome 129, nucleus 55, mitochondrial intermembrane space 1.
The model file names no subsystems; reactions are grouped by the subsystem or pathway that their identifiers have in BiGG, VMH, KEGG or MetaCyc, so a group may be only a fragment of its pathway.

Subsystems (reactions, genes):
- Transport, extracellular: 612, 145
- Fatty acid oxidation: 438, 64
- Reactions with no subsystem: 244, 179
- Exchange and demand reactions: 153, 0
- Exchange/demand reaction: 130, 0
- Transport, Mitochondrial: 104, 27
- EICOSANOID METABOLISM: 86, 44
- Transport, Peroxisomal: 84, 9
- Carnitine shuttle: 80, 6
- Nucleotides: 64, 30
- Transport, Endoplasmic Reticular: 62, 7
- Keratan sulfate degradation: 60, 10
- Keratan sulfate biosynthesis: 59, 21
- Transport: 58, 23
- N-Glycan biosynthesis: 48, 18
- Nucleotide Salvage Pathway: 46, 80
- Inositol phosphate metabolism: 32, 55
- Valine, leucine, and isoleucine metabolism: 30, 34
- Transport, Lysosomal: 30, 23
- Bile acid synthesis: 29, 25
- Fatty acid activation: 28, 8
- Sphingolipid metabolism: 26, 29
- Cholesterol metabolism: 26, 15
- Glycolysis / Gluconeogenesis: 24, 50
- Glycerophospholipid metabolism: 24, 50
- Drug metabolism: 24, 13
- Tyrosine metabolism: 23, 28
- Alternate Carbon Metabolism: 23, 44
- Transport, Golgi Apparatus: 22, 6
- Glycosylphosphatidylinositol (GPI)-anchor biosynthesis: 21, 18
- Bile Acid Biosynthesis: 21, 12
- Cofactor and Prosthetic Group Biosynthesis: 21, 23
- Transport, Nuclear: 20, 0
- Fatty Acid Metabolism: 18, 9
- ANDROGEN AND ESTROGEN SYNTHESIS AND METABOLISM: 18, 5
- Cysteine Metabolism: 17, 12
- Aminosugar metabolism: 16, 19
- Citric Acid Cycle: 16, 24
- Starch and sucrose metabolism: 15, 21
- Folate Metabolism: 15, 17
- Ubiquinone Biosynthesis: 14, 4
- Arginine and proline metabolism: 14, 11
- Pyruvate metabolism: 13, 35
- Fatty acid oxidation, peroxisome: 13, 7
- Tryptophan metabolism: 12, 20
- Fructose and mannose metabolism: 12, 17
- PHOSPHATIDYLINOSITOL PHOSPHATE METABOLISM: 12, 12
- Arachidonic acid metabolism: 12, 7
- N-Glycan Degradation: 11, 10
- Fatty acid elongation: 11, 7
- Fatty acid synthesis: 11, 10
- NAD Metabolism: 11, 10
- Purine and Pyrimidine Biosynthesis: 10, 12
- beta-Alanine metabolism: 9, 18
- Triacylglycerol Synthesis: 9, 24
- Alanine and Aspartate Metabolism: 9, 11
- Urea cycle/amino group metabolism: 9, 13
- Heparan sulfate degradation: 9, 3
- Pyrimidine catabolism: 8, 8
- Chondroitin / heparan sulfate biosynthesis: 8, 11
- Steroid Metabolism: 8, 10
- Oxidative Phosphorylation: 8, 100
- Blood Group Biosynthesis: 7, 5
- ROS Detoxification: 7, 4
- O-Glycan biosynthesis: 7, 20
- Pentose phosphate pathway: 7, 8
- COA SYNTHESIS: 7, 9
- Purine catabolism: 7, 13
- Pyrimidine synthesis: 7, 6
- Propanoate metabolism: 6, 16
- Lysine metabolism: 6, 6
- Pentose and glucuronate interconversions: 6, 4
- Methionine and cysteine metabolism: 6, 12
- Steroid biosynthesis: 6, 7
- Cell Envelope Biosynthesis: 6, 12
- Glutathione metabolism: 6, 10
- Taurine and hypotaurine metabolism: 5, 5
- Glutamate metabolism: 5, 7
- Purine metabolism: 5, 7
- Methylglyoxal Metabolism: 5, 6
- Heme Biosynthesis: 5, 3
- Hyaluronan metabolism: 5, 7
- Phenylalanine metabolism: 5, 11
- Nucleotide interconversion: 5, 8
- TETRAHYDROBIOPTERIN METABOLISM: 5, 5
- Xenobiotics metabolism: 5, 1
- Glycine, serine and threonine metabolism: 4, 6
- Limonene and pinene degradation: 4, 5
- Glyoxylate and dicarboxylate metabolism: 4, 9
- Histidine metabolism: 4, 12
- Vitamin B6 metabolism: 4, 1
- UREA CYCLE: 4, 2
- Glycosphingolipid metabolism: 4, 1
- Squalene and cholesterol synthesis: 4, 4
- Butanoate metabolism: 3, 9
- R Group Synthesis: 3, 0
- Tyrosine, Tryptophan, and Phenylalanine Metabolism: 3, 3
- Pyrimidine metabolism: 3, 3
- Galactose metabolism: 3, 5
- CoA Catabolism: 3, 8
- VITAMIN A METABOLISM: 3, 4
- Membrane Lipid Metabolism: 2, 3
- Aminosugars metabolism: 2, 2
- Heme Degradation: 2, 4
- Ascorbate and aldarate metabolism: 2, 3
- Tetrahydrobiopterin: 2, 2
- Glycine and Serine Metabolism: 2, 1
- C5-Branched dibasic acid metabolism: 2, 3
- Anaplerotic Reactions: 2, 3
- Methionine Metabolism: 2, 4
- Vitamin D: 2, 0
- VITAMIN D METABOLISM: 2, 1
- LINOLEATE METABOLISM: 2, 1
- Murein Recycling: 1, 1
- Vitamin B2 metabolism: 1, 4
- Nucleotide Metabolism: 1, 2
- Polyprenyl Metabolism: 1, 0
- Methane metabolism: 1, 1
- Proline Metabolism: 1, 0
- Glyoxylate Metabolism: 1, 1
- Nitrogen metabolism: 1, 10
- Tyr, Phe, Trp Biosynthesis: 1, 1
- CoA Biosynthesis: 1, 1
- Redox Metabolism: 1, 2
- Alternate Carbon and Nitrogen source, Dipeptide Metabolism: 1, 1
- Porphyrin and chlorophyll metabolism: 1, 1
- Transport, Glycosomal: 1, 0
- D-Alanine metabolism: 1, 2